UDP-N-acetylmuramoyl-pentapeptide biosynthesis III (meso-diaminopimelate containing) in Fusobacterium periodonticum
Subsystem of Generated by homology with MetaCyc database (JunGeng/Microbiota-D3), a genome-scale metabolic model of Fusobacterium periodonticum. It holds 4 reactions and 4 genes.

1. D-alanine-D-alanine ligase;D-alaninemdashD-alanine ligase;D-alanine--D-alanine ligase;D-alanine:D-alanine ligase (DALADALALIG-RXN), EC 6.3.2.4
   ATP + 2 D-alanine -> ADP + D-alanyl-D-alanine + H+ + phosphate  (system)
   Genes: WP_008794023.1

2. UDP-N-acetylglucosamine 1-carboxyvinyltransferase;UDP-N-acetylglucosamine enolpyruvyl transferase (UDPNACETYLGLUCOSAMENOLPYRTRANS-RXN), EC 2.5.1.7
   phosphoenolpyruvate + UDP-N-acetyl-alpha-D-glucosamine -> phosphate + UDP-N-acetyl-alpha-D-glucosamine-enolpyruvate  (system)
   Genes: WP_035467780.1

3. UDP-N-acetylenolpyruvylglucosamine reductase;UDP-N-acetylenolpyruvoylglucosamine reductase (UDPNACETYLMURAMATEDEHYDROG-RXN), EC 1.3.1.98
   NADPH + H+ + UDP-N-acetyl-alpha-D-glucosamine-enolpyruvate -> NADP+ + UDP-N-acetyl-alpha-D-muramate  (system)
   Genes: WP_008794022.1

4. UDP-N-acetylmuramatemdashL-alanine ligase;UDP-N-acetylmuramate--L-alanine ligase;UDP-N-acetylmuramoyl--L-alanine ligase (UDP-NACMUR-ALA-LIG-RXN), EC 6.3.2.8
   ATP + L-alanine + UDP-N-acetyl-alpha-D-muramate -> ADP + UDP-N-acetyl-alpha-D-muramoyl-L-alanine + H+ + phosphate  (system)
   Genes: WP_008794021.1